iIT341_mseed (MGXlab/DNNGIOR): Alanine, aspartate and glutamate metabolism
Organism: Helicobacter pylori 26695
6 reactions and 4 genes.
The model file names no subsystems; reactions are grouped by the subsystem or pathway that their identifiers have in BiGG, VMH, KEGG or MetaCyc, so a group may be only a fragment of its pathway.

1. Argininosuccinate lyase (rxn00802), EC 4.3.2.1
   N(omega)-(L-Arginino)succinate ⇌ L-Arginine + Fumarate  (cytosol)

2. Asparagine synthetase (rxn00340), EC 6.3.1.1, 6.3.5.4
   L-Aspartate + ATP + Ammonium → AMP + L-Asparagine + H+ + Diphosphate  (cytosol)
   Genes: HP0723

3. L-aspartase (rxn00347), EC 4.3.1.1
   L-Aspartate → Fumarate + Ammonium  (cytosol)
   Genes: aspA

4. Aspartate transaminase (rxn00260), EC 2.6.1.1
   2-Oxoglutarate + L-Aspartate ⇌ L-Glutamate + Oxaloacetate  (cytosol)
   Genes: HP0672

5. Glutaminase (rxn00189), EC 6.3.5.2, 4.3.3.6, 6.3.5.5, 1.4.7.1, 6.3.5.4, 3.5.1.2, 6.3.4.2, 1.4.1.13, 3.5.1.38
   L-Glutamine + H2O → L-Glutamate + Ammonium  (cytosol)

6. 1-pyrroline-5-carboxylate dehydrogenase (rxn00503), EC 1.5.1.12, 1.2.1.88
   1-Pyrroline-5-carboxylate + 2 H2O + Nicotinamide adenine dinucleotide → L-Glutamate + H+ + Nicotinamide adenine dinucleotide - reduced  (cytosol)
   Genes: HP0056